One subsystem of Path2Models BMID000000140547, a genome-scale metabolic model of Prosthecochloris aestuarii (strain DSM 271 / SK 413): 1 reaction and 3 genes.
The model assigns no subsystems; reactions are grouped by the KEGG pathway of their KEGG reaction, so a group may be only a fragment of its pathway. Arrows are two-way because the pipeline did not curate directions.

1. sedoheptulose-7-phosphate:D-glyceraldehyde-3-phosphate glycolaldehydetransferase, EC 2.2.1.-, 2.2.1.1
   sedoheptulose 7-phosphate(2-) + 1-deoxy-1-imino-D-erythrose 4-phosphate ⇌ 3-amino-3-deoxy-D-fructose 6-phosphate + D-ribose 5-phosphate  (intracellular)
   Genes: Paes_0881 or Paes_1373 or Paes_1904

Subsystem: Biosynthesis of ansamycins